AGORA2 Escherichia coli DEC10F: Glycine, serine, alanine, and threonine metabolism
Organism: Escherichia coli DEC10F
23 reactions and 39 genes.

reaction | equation | compartment | EC | gene rule | PMID
AACTOOR: Aminoacetone:Oxygen Oxidoreductase (Deaminating) (Flavin-Containing) | ammonioacetone + H2O + O2 -> Hydrogen peroxide + methylglyoxal + Ammonium | cytosol | 1.4.3.21, 1.4.3.4, 1.4.3.6 | BD14_RS16680 | -
ASPKi: aspartate kinase, irreversible | L-aspartate + ATP -> 4-Phospho-L-aspartate + ADP | cytosol | - | 868185.3.270.peg or 868185.3.5399.peg or 868185.3.5484.peg | -
ASAD: aspartate-semialdehyde dehydrogenase | L-Aspartate 4-semialdehyde + NADP+ + phosphate <-> 4-Phospho-L-aspartate + H+ + NADPH | cytosol | 1.2.1.11 | 868185.3.3531_2.peg or 868185.3.4844_2.peg | -
CHOLD: choline dehydrogenase | Choline + NAD+ -> betaine aldehyde + H+ + NADH | cytosol | 1.1.1.-, 1.1.1.1 | (BD14_RS23535 or WP_001159100.1) or (WP_001345756.1 or WP_001345322.1 or BD14_RS22520 or WP_000737339.1 or BD14_RS25945 or BD14_RS02660 or BD14_RS23440) | -
BETALDHx: betaine-aldehyde dehydrogenase | betaine aldehyde + H2O + NAD+ -> glycine betaine + 2 H+ + NADH | cytosol | 1.2.1.8 | BD14_RS23530 | -
BETALDHy: betaine-aldehyde dehydrogenase | betaine aldehyde + H2O + NADP+ -> glycine betaine + 2 H+ + NADPH | cytosol | 1.2.1.8 | BD14_RS23530 | -
HSDx: homoserine dehydrogenase (NADH) | L-homoserine + NAD+ <-> L-Aspartate 4-semialdehyde + H+ + NADH | cytosol | 1.1.1.3 | 868185.3.270_1.peg or 868185.3.5399_1.peg | -
HSDy: homoserine dehydrogenase (NADPH) | L-homoserine + NADP+ <-> L-Aspartate 4-semialdehyde + H+ + NADPH | cytosol | 1.1.1.3 | 868185.3.270.peg or 868185.3.5399.peg | -
HSK: homoserine kinase | ATP + L-homoserine -> ADP + H+ + O-phosphonato-L-homoserine(2-) | cytosol | 2.7.1.39 | 868185.3.271_6.peg | -
THRS: Threonine Synthase | H2O + O-phosphonato-L-homoserine(2-) -> phosphate + L-threonine | cytosol | 4.2.3.1 | 868185.3.272.peg | -
THRAi: Threonine aldolase | L-threonine -> Acetaldehyde + Glycine | cytosol | - | 868185.3.1461.peg | -
GCCa: glycine-cleavage complex | Glycine + H+ + Lipoylprotein -> S-Aminomethyldihydrolipoylprotein + CO2 | cytosol | 1.4.4.2 | BD14_RS08250 | -
GCCb: glycine cleavage complex | S-Aminomethyldihydrolipoylprotein + 5,6,7,8-Tetrahydrofolate -> Dihydrolipolprotein + 5,10-Methylenetetrahydrofolate + Ammonium | cytosol | 2.1.2.10 | (BD14_RS08245 and BD14_RS08240) or (BD14_RS10150 or WP_001028614.1) | -
GCCc: glycine-cleavage complex | Dihydrolipolprotein + NAD+ -> H+ + Lipoylprotein + NADH | cytosol | 1.8.1.4 | BD14_RS24810 or (BD14_RS08250 and BD14_RS08245) or (unknown gene and BD14_RS08245 and unknown gene) | -
GHMT2r: Glycine Hydroxymethyltransferase, Reversible | L-serine + 5,6,7,8-Tetrahydrofolate <-> Glycine + H2O + 5,10-Methylenetetrahydrofolate | cytosol | 2.1.2.1 | 868185.3.3769.peg | -
GLYAT: glycine C-acetyltransferase | Acetyl-CoA + Glycine <-> L-2-amino-3-oxobutanoic acid + CoA | cytosol | 2.3.1.29 | 868185.3.4371_5.peg or 868185.3.5305_4.peg | -
THRD: L-threonine dehydrogenase | NAD+ + L-threonine -> L-2-amino-3-oxobutanoic acid + H+ + NADH | cytosol | 1.1.1.103 | 868185.3.5306.peg | -
THRD_L: L-Threonine Deaminase | L-threonine -> 2-Oxobutanoate + Ammonium | cytosol | 4.3.1.19 | 868185.3.4533_2.peg or 868185.3.5150_3.peg | -
OCSERAL: O-carbamoyl-L-serine ammonia-lyase (decarboxylating; pyruvate-forming) | H2O + H+ + O-Carbamoyl-L-serine <-> CO2 + 2 Ammonium + Pyruvate | cytosol | - | WP_000626410.1 | -
PGCDr: 3-Phospho-D-glycerateNAD+ 2-oxidoreductase | 3-Phospho-D-glycerate + NAD+ <-> 3-phosphonatooxypyruvate(3-) + H+ + NADH | cytosol | 1.1.1.95 | 868185.3.4018.peg | -
PSERT: Phosphoserine Transaminase | 3-phosphonatooxypyruvate(3-) + L-glutamate -> 2-Oxoglutarate + O-Phospho-L-serine | cytosol | 2.6.1.52 | 868185.3.1499_2.peg | -
PSP_L: Phosphoserine Phosphatase (L-Serine) | H2O + O-Phospho-L-serine -> phosphate + L-serine | cytosol | 3.1.3.3 | 868185.3.252_4.peg | -
SERD_D: d_Serine deaminase | D-serine -> Ammonium + Pyruvate | cytosol | 4.3.1.18 | BD14_RS10780 or WP_000426426.1 | -